even iso-branched-chain fatty acid biosynthesis in an organism or community that the file does not name
Subsystem of filtered-Reactions.tbl (DriesClose/Validation-PaRMMoSaHN), a genome-scale metabolic model of an organism or community that the file does not name. It holds 53 reactions and 9 genes.

1. L-Leucine:2-oxoglutarate aminotransferase, EC 2.6.1.42
   2-Oxoglutarate + L-Leucine <-> L-Glutamate + 4MOP  (cytosol)
   Genes: EABAIN_06920

2. L-Valine:2-oxoglutarate aminotransferase, EC 2.6.1.42
   2-Oxoglutarate + L-Valine <-> L-Glutamate + 3-Methyl-2-oxobutanoate  (cytosol)
   Genes: EABAIN_06920

3. L-Isoleucine:2-oxoglutarate aminotransferase, EC 2.6.1.42
   2-Oxoglutarate + L-Isoleucine <-> L-Glutamate + 3MOP  (cytosol)
   Genes: EABAIN_06920

4. (S)-3-methyl-2-oxopentanoate:NAD+ 2-oxidoreductase (CoA-methylbutanoylating), EC 1.2.1.25
   NAD + CoA + 3MOP -> CO2 + NADH + 2-Methylbutyryl-CoA  (cytosol)
   Genes: EABAIN_00235 and EABAIN_00240

5. 3-methyl-2-oxobutanoate:NAD+ oxidoreductase (CoA-mehtylpropanoylating), EC 1.2.1.25
   NAD + CoA + 3-Methyl-2-oxobutanoate -> CO2 + NADH + Isobutyryl-CoA  (cytosol)
   Genes: EABAIN_00235 and EABAIN_00240

6. 4-methyl-2-oxopentanoate:NAD+ oxidoreductase (CoA-mehtylpropanoylating), EC 1.2.1.25
   NAD + CoA + 4MOP -> CO2 + NADH + Isovaleryl-CoA  (cytosol)
   Genes: EABAIN_00235 and EABAIN_00240

7. Dodecanoyl-[acyl-carrier protein]:malonyl-CoA C-acyltransferase(decarboxylating, oxoacyl- and enoyl-reducing), EC 1.3.1.9
   H+ + NADH + (2E)-Dodecenoyl-[acp] -> NAD + Dodecanoyl-ACP  (cytosol)
   Genes: EABAIN_02770 or EABAIN_03965

8. dodecanoyl-[acyl-carrier-protein]:malonyl-[acyl-carrier-protein] C-acyltransferase (decarboxylating), EC 2.3.1.180
   H+ + Dodecanoyl-ACP + Malonyl-acyl-carrierprotein- -> CO2 + 3-oxotetradecanoyl-acp + ACP  (cytosol)
   Genes: EABAIN_03965 or EABAIN_04180 or EABAIN_04200

9. (3R)-3-Hydroxybutanoyl-[acyl-carrier-protein] hydro-lyase, EC 4.2.1.59, 4.2.1.58, 4.2.1.60, 4.2.1.61
   (R)-3-Hydroxybutanoyl-[acyl-carrier protein] -> H2O + But-2-enoyl-[acyl-carrier protein]  (cytosol)
   Genes: EABAIN_02765 or EABAIN_04210

10. Butyryl-[acyl-carrier protein]:malonyl-CoA C-acyltransferase(decarboxylating, oxoacyl- and enoyl-reducing), EC 1.3.1.9
   H+ + NADH + But-2-enoyl-[acyl-carrier protein] -> NAD + Butyryl-ACP  (cytosol)
   Genes: EABAIN_02770 or EABAIN_03965

11. butyryl-[acyl-carrier protein]:malonyl-[acyl-carrier-protein] C-acyltransferase (decarboxylating), EC 2.3.1.180
   H+ + Butyryl-ACP + Malonyl-acyl-carrierprotein- -> CO2 + 3-Oxohexanoyl-[acp] + ACP  (cytosol)
   Genes: EABAIN_03965 or EABAIN_04180 or EABAIN_04200

12. Butyryl-[acyl-carrier protein]:malonyl-CoA C-acyltransferase(decarboxylating, oxoacyl- and enoyl-reducing and thioester-hydrolysing), EC 1.3.1.39, 1.3.1.10
   H+ + NADPH + But-2-enoyl-[acyl-carrier protein] -> NADP + Butyryl-ACP  (cytosol)
   Genes: EABAIN_02770

13. 3-hydroxyacyl-[acyl-carrier-protein] dehydratase (n-C4:0), EC 4.2.1.59, 4.2.1.58, 4.2.1.60, 4.2.1.61
   (R)-3-Hydroxyacyl-[acyl-carrier protein] <-> H2O + But-2-enoyl-[acyl-carrier protein]  (cytosol)
   Genes: EABAIN_02765 or EABAIN_04210

14. (3R)-3-Hydroxybutanoyl-[acyl-carrier-protein] hydro-lyase, EC 4.2.1.59, 4.2.1.58, 4.2.1.60, 4.2.1.61
   D-3-Hydroxyhexanoyl-[acp] <-> H2O + (2E)-Hexenoyl-[acp]  (cytosol)
   Genes: EABAIN_02765 or EABAIN_03965 or EABAIN_04210

15. Hexanoyl-[acyl-carrier protein]:malonyl-CoA C-acyltransferase(decarboxylating, oxoacyl- and enoyl-reducing), EC 1.3.1.9
   H+ + NADH + (2E)-Hexenoyl-[acp] -> NAD + Hexanoyl-ACP  (cytosol)
   Genes: EABAIN_02770 or EABAIN_03965

16. hexanoyl-[acyl-carrier protein]:malonyl-[acyl-carrier-protein] C-acyltransferase (decarboxylating), EC 2.3.1.180
   H+ + Hexanoyl-ACP + Malonyl-acyl-carrierprotein- -> CO2 + 3-oxooctanoyl-acp + ACP  (cytosol)
   Genes: EABAIN_03965 or EABAIN_04180 or EABAIN_04200

17. Hexanoyl-[acyl-carrier protein]:oxoacyl- and enoyl-reducing and thioester-hydrolysing), EC 1.3.1.10, 1.3.1.104, 1.3.1.39
   H+ + NADPH + (2E)-Hexenoyl-[acp] -> NADP + Hexanoyl-ACP  (cytosol)
   Genes: EABAIN_02770 or EABAIN_03965

18. (3R)-3-Hydroxypalmitoyl-[acyl-carrier-protein] hydro-lyase, EC 4.2.1.59, 4.2.1.58, 4.2.1.60, 4.2.1.61
   R-3-hydroxypalmitoyl-acyl-carrierprotein- <-> H2O + (2E)-Hexadecenoyl-[acp]  (cytosol)
   Genes: EABAIN_02765 or EABAIN_03965 or EABAIN_04210

19. Hexadecanoyl-[acyl-carrier protein]:malonyl-CoA C-acyltransferase(decarboxylating, oxoacyl- and enoyl-reducing), EC 1.3.1.9
   H+ + NADH + (2E)-Hexadecenoyl-[acp] -> NAD + hexadecanoyl-acp  (cytosol)
   Genes: EABAIN_02770 or EABAIN_03965

20. Hexadecanoyl-[acyl-carrier protein:malonyl-CoA C-acyltransferase(decarboxylating, oxoacyl- and enoyl-reducing and thioester-hydrolysing), EC 1.3.1.39, 1.3.1.10
   H+ + NADPH + (2E)-Hexadecenoyl-[acp] -> NADP + hexadecanoyl-acp  (cytosol)
   Genes: EABAIN_02770 or EABAIN_03965

21. trans hexadecenoyl-[acp] reductase, EC 1.3.1.9
   H+ + NADH + (2E)-Hexadecenoyl-[acp] -> NAD + Palmitoyl-ACP  (cytosol)
   Genes: EABAIN_02770

22. trans hexadecenoyl-[acp] reductase (NADPH, B-specific), EC 1.3.1.10, 1.3.1.104, 1.3.1.39
   H+ + NADPH + (2E)-Hexadecenoyl-[acp] <-> NADP + Palmitoyl-ACP  (cytosol)
   Genes: EABAIN_02770

23. (3R)-3-Hydroxybutanoyl-[acyl-carrier-protein] hydro-lyase, EC 4.2.1.59, 4.2.1.58, 4.2.1.60, 4.2.1.61
   (R)-3-Hydroxydecanoyl-[acyl-carrier protein] <-> H2O + (2E)-Decenoyl-[acp]  (cytosol)
   Genes: EABAIN_02765 or EABAIN_03965 or EABAIN_04210

24. Decanoyl-[acyl-carrier protein]:malonyl-CoA C-acyltransferase(decarboxylating, oxoacyl- and enoyl-reducing), EC 1.3.1.9
   H+ + NADH + (2E)-Decenoyl-[acp] -> NAD + Decanoyl-ACP  (cytosol)
   Genes: EABAIN_02770 or EABAIN_03965

25. Decanoyl-[acyl-carrier protein]:malonyl-[acyl-carrier-protein] C-acyltransferase (decarboxylating), EC 2.3.1.180
   H+ + Decanoyl-ACP + Malonyl-acyl-carrierprotein- -> CO2 + 3-oxododecanoyl-acp + ACP  (cytosol)
   Genes: EABAIN_03965 or EABAIN_04180 or EABAIN_04200

26. Decanoyl-[acyl-carrier protein]:malonyl-CoA C-acyltransferase(decarboxylating, oxoacyl- and enoyl-reducing and thioester-hydrolysing), EC 1.3.1.39, 1.3.1.10
   H+ + NADPH + (2E)-Decenoyl-[acp] -> NADP + Decanoyl-ACP  (cytosol)
   Genes: EABAIN_02770 or EABAIN_03965

27. (3R)-3-Hydroxybutanoyl-[acyl-carrier-protein] hydro-lyase, EC 4.2.1.59, 4.2.1.58, 4.2.1.60, 4.2.1.61
   (R)-3-Hydroxyoctanoyl-[acyl-carrier protein] -> H2O + (2E)-Octenoyl-[acp]  (cytosol)
   Genes: EABAIN_02765 or EABAIN_03965 or EABAIN_04210

28. Octanoyl-[acyl-carrier protein]:malonyl-CoA C-acyltransferase(decarboxylating, oxoacyl- and enoyl-reducing), EC 1.3.1.9
   H+ + NADH + (2E)-Octenoyl-[acp] -> NAD + Octanoyl-ACP  (cytosol)
   Genes: EABAIN_02770 or EABAIN_03965

29. Octanoyl-[acyl-carrier protein]:malonyl-[acyl-carrier-protein] C-acyltransferase (decarboxylating), EC 2.3.1.180
   H+ + Octanoyl-ACP + Malonyl-acyl-carrierprotein- -> CO2 + 3-oxodecanoyl-acp + ACP  (cytosol)
   Genes: EABAIN_03965 or EABAIN_04180 or EABAIN_04200

30. Octanoyl-[acyl-carrier protein]:malonyl-CoA C-acyltransferase(decarboxylating, oxoacyl- and enoyl-reducing and thioester-hydrolysing), EC 1.3.1.10, 1.3.1.104, 1.3.1.39
   H+ + NADPH + (2E)-Octenoyl-[acp] -> NADP + Octanoyl-ACP  (cytosol)
   Genes: EABAIN_02770 or EABAIN_03965

31. (3R)-3-Hydroxypalmitoyl-[acyl-carrier-protein] hydro-lyase, EC 4.2.1.59, 4.2.1.58, 4.2.1.60, 4.2.1.61
   HMA <-> H2O + (2E)-Tetradecenoyl-[acp]  (cytosol)
   Genes: EABAIN_02765 or EABAIN_03965 or EABAIN_04210

32. Tetradecanoyl-[acyl-carrier protein]:malonyl-CoA C-acyltransferase(decarboxylating, oxoacyl- and enoyl-reducing), EC 1.3.1.9
   H+ + NADH + (2E)-Tetradecenoyl-[acp] -> NAD + Myristoyl-ACP  (cytosol)
   Genes: EABAIN_02770 or EABAIN_03965

33. Tetradecanoyl-[acyl-carrier protein]:malonyl-[acyl-carrier-protein] C-acyltransferase (decarboxylating), EC 2.3.1.180
   H+ + Myristoyl-ACP + Malonyl-acyl-carrierprotein- -> CO2 + 3-oxohexadecanoyl-acp + ACP  (cytosol)
   Genes: EABAIN_03965 or EABAIN_04180 or EABAIN_04200

34. Tetradecanoyl-[acyl-carrier protein]:malonyl-CoA C-acyltransferase(decarboxylating, oxoacyl- and enoyl-reducing and thioester-hydrolysing), EC 1.3.1.39, 1.3.1.10
   H+ + NADPH + (2E)-Tetradecenoyl-[acp] -> NADP + Myristoyl-ACP  (cytosol)
   Genes: EABAIN_02770 or EABAIN_03965

35. Acyl-[acyl-carrier-protein]:malonyl-[acyl-carrier-protein] C-acyltransferase (decarboxylating), EC 2.3.1.180
   H+ + Malonyl-acyl-carrierprotein- + Acetyl-ACP -> CO2 + Acetoacetyl-ACP + ACP  (cytosol)
   Genes: EABAIN_03965 or EABAIN_04180 or EABAIN_04200

36. Dodecanoyl-[acyl-carrier protein]: malonyl-CoA C-acyltransferase(decarboxylating, oxoacyl- and enoyl-reducing and thioester-hydrolysing), EC 1.3.1.10, 1.3.1.104, 1.3.1.39
   H+ + NADPH + (2E)-Dodecenoyl-[acp] -> NADP + Dodecanoyl-ACP  (cytosol)
   Genes: EABAIN_02770 or EABAIN_03965

37. acyl-[acyl-carrier-protein]:NAD+ oxidoreductase, EC 1.3.1.9
   H+ + NADH + trans-2,3-Dehydroacyl-[acyl-carrier protein] -> NAD + Acyl-[acyl-carrier protein]  (cytosol)
   Genes: EABAIN_02770

38. Acyl-[acyl-carrier protein]:NADP+ oxidoreductase (A-specific), EC 1.3.1.10, 1.3.1.104, 1.3.1.39
   H+ + NADPH + trans-2,3-Dehydroacyl-[acyl-carrier protein] -> NADP + Acyl-[acyl-carrier protein]  (cytosol)
   Genes: EABAIN_02770

39. (3R)-3-Hydroxypalmitoyl-[acyl-carrier protein] hydro-lyase, EC 4.2.1.59, 4.2.1.58, 4.2.1.60, 4.2.1.61
   R-3-hydroxypalmitoyl-acyl-carrierprotein- <-> H2O + 2-Hexadecenoyl-[acyl-carrier protein]  (cytosol)
   Genes: EABAIN_02765 or EABAIN_04210

40. rxn07579, EC 1.3.1.9
   H+ + NADH + (2E)-Octadecenoyl-[acp] -> NAD + Stearoyl-[acyl-carrier protein]  (cytosol)
   Genes: EABAIN_02770

41. 3-hydroxyacyl-[acyl-carrier-protein] dehydratase (n-C12:1), EC 4.2.1.59, 4.2.1.58, 4.2.1.60, 4.2.1.61
   (R)-3-hydroxy-cis-dodec-5-enoyl-[acyl-carrier protein] -> H2O + trans-3-cis-5-dodecenoyl-[acyl-carrier protein]  (cytosol)
   Genes: EABAIN_02765 or EABAIN_04210

42. enoyl-[acyl-carrier-protein] reductase (NADH) (n-C12:1), EC 1.3.1.9
   H+ + NADH + trans-3-cis-5-dodecenoyl-[acyl-carrier protein] <-> NAD + cis-dodec-5-enoyl-[acyl-carrier protein]  (cytosol)
   Genes: EABAIN_02770

43. enoyl-[acyl-carrier-protein] reductase (NADPH) (n-C12:1), EC 1.3.1.39, 1.3.1.10
   H+ + NADPH + trans-3-cis-5-dodecenoyl-[acyl-carrier protein] <-> NADP + cis-dodec-5-enoyl-[acyl-carrier protein]  (cytosol)
   Genes: EABAIN_02770

44. 3-hydroxyacyl-[acyl-carrier-protein] dehydratase (n-C14:1), EC 4.2.1.59, 4.2.1.58, 4.2.1.60, 4.2.1.61
   (R)-3-hydroxy-cis-myristol-7-eoyl-[acyl-carrier protein] -> H2O + trans-3-cis-7-myristoleoyl-[acyl-carrier protein]  (cytosol)
   Genes: EABAIN_02765 or EABAIN_04210

45. enoyl-[acyl-carrier-protein] reductase (NADH) (n-C14:1), EC 1.3.1.9
   H+ + NADH + trans-3-cis-7-myristoleoyl-[acyl-carrier protein] <-> NAD + Tetradecenoyl-ACP  (cytosol)
   Genes: EABAIN_02770

46. enoyl-[acyl-carrier-protein] reductase (NADPH) (n-C14:1), EC 1.3.1.39, 1.3.1.10
   H+ + NADPH + trans-3-cis-7-myristoleoyl-[acyl-carrier protein] <-> NADP + Tetradecenoyl-ACP  (cytosol)
   Genes: EABAIN_02770

47. 3-hydroxyacyl-[acyl-carrier-protein] dehydratase (n-C16:1), EC 4.2.1.59, 4.2.1.58, 4.2.1.60, 4.2.1.61
   (R)-3-hydroxy-cis-palm-9-eoyl-[acyl-carrier protein] -> H2O + trans-3-cis-9-palmitoleoyl-[acyl-carrier protein]  (cytosol)
   Genes: EABAIN_02765 or EABAIN_04210

48. enoyl-[acyl-carrier-protein] reductase (NADH) (n-C16:1), EC 1.3.1.9
   H+ + NADH + trans-3-cis-9-palmitoleoyl-[acyl-carrier protein] <-> NAD + Hexadecenoyl-ACP  (cytosol)
   Genes: EABAIN_02770

49. enoyl-[acyl-carrier-protein] reductase (NADPH) (n-C16:1), EC 1.3.1.39, 1.3.1.10
   H+ + NADPH + trans-3-cis-9-palmitoleoyl-[acyl-carrier protein] <-> NADP + Hexadecenoyl-ACP  (cytosol)
   Genes: EABAIN_02770

50. 3-hydroxyacyl-[acyl-carrier-protein] dehydratase (n-C18:0), EC 4.2.1.59, 4.2.1.58, 4.2.1.60, 4.2.1.61
   R-3-Hydroxyoctadecanoyl-acyl-carrierprotein- -> H2O + trans-octadec-2-enoyl-[acyl-carrier protein]  (cytosol)
   Genes: EABAIN_02765 or EABAIN_04210

51. 3-hydroxyacyl-[acyl-carrier-protein] dehydratase (n-C18:1), EC 4.2.1.59, 4.2.1.58, 4.2.1.60, 4.2.1.61
   (R)-3-hydroxy-cis-vacc-11-enoyl-[acyl-carrier protein] -> H2O + trans-3-cis-11-vacceoyl-[acyl-carrier protein]  (cytosol)
   Genes: EABAIN_02765 or EABAIN_04210

52. enoyl-[acyl-carrier-protein] reductase (NADH) (n-C18:1), EC 1.3.1.9
   H+ + NADH + trans-3-cis-11-vacceoyl-[acyl-carrier protein] <-> NAD + Octadecenoyl-ACP  (cytosol)
   Genes: EABAIN_02770

53. enoyl-[acyl-carrier-protein] reductase (NADPH) (n-C18:1), EC 1.3.1.39, 1.3.1.10
   H+ + NADPH + trans-3-cis-11-vacceoyl-[acyl-carrier protein] <-> NADP + Octadecenoyl-ACP  (cytosol)
   Genes: EABAIN_02770

Genes: EABAIN_06920, EABAIN_00235, EABAIN_00240, EABAIN_02770, EABAIN_03965, EABAIN_02765, EABAIN_04210, EABAIN_04180, EABAIN_04200